Path2Models BMID000000142192: Aminobenzoate degradation
Organism: Shewanella baltica BA175
4 reactions and 8 genes.
The model assigns no subsystems; reactions are grouped by the KEGG pathway of their KEGG reaction, so a group may be only a fragment of its pathway. Arrows are two-way because the pipeline did not curate directions.

reaction | equation | compartment | EC | gene rule | PMID
(S)-3-Hydroxybutanoyl-CoA hydro-lyase | H2O + crotonoyl-CoA(4-) <-> (S)-3-hydroxybutanoyl-CoA(4-) | intracellular | 4.2.1.-, 4.2.1.116, 4.2.1.17, 4.2.1.55 | Sbal175_0020 or Sbal175_1592 | -
4-Nitrophenyl phosphate phosphohydrolase | H2O + 4-nitrophenyl phosphate <-> H(+) + 4-nitrophenolate + phosphate | intracellular | 3.1.3.1, 3.1.3.2, 3.1.3.41 | Sbal175_0750 or Sbal175_0751 or Sbal175_0841 or Sbal175_3570 | -
Benzoyl phosphate phosphohydrolase | H2O + Benzoyl phosphate <-> 2 H(+) + benzoate + phosphate | intracellular | 3.6.1.7 | Sbal175_1974 | -
Acylamide aminohydrolase | H2O + benzamide <-> NH4(+) + benzoate | intracellular | 3.5.1.13, 3.5.1.4, 3.5.5.1 | Sbal175_1221 | -

Genes: Sbal175_0020, Sbal175_1592, Sbal175_0750, Sbal175_0751, Sbal175_0841, Sbal175_3570, Sbal175_1974, Sbal175_1221